One subsystem of NP_bin_8_pep (JianfengLiu1/Biohydrogen_GEMs_iMeta), a genome-scale metabolic model of an organism or community that the file does not name: 3 reactions and 3 genes.
The model file names no subsystems; reactions are grouped by the subsystem or pathway that their identifiers have in BiGG, VMH, KEGG or MetaCyc, so a group may be only a fragment of its pathway.

- Butanoyl-CoA <-> Isobutyryl-CoA in the cytosol. Isobutyryl-CoA mutase (EC 5.4.99.13), no gene assigned.
- Acetoacetate + Succinyl-CoA <-> Acetoacetyl-CoA + Succinate in the cytosol. 3-oxoacid CoA-transferase (Succinyl-CoA: acetoacetate) (EC 2.8.3.5), encoded by NP_bin_8_GM000586 or NP_bin_8_GM000777.
- ATP + Phosphate + Pyruvate -> AMP + H+ + Phosphoenolpyruvate + Diphosphate in the cytosol. Pyruvate,phosphate dikinase. (EC 2.7.9.1), encoded by NP_bin_8_GM000930.

Genes: NP_bin_8_GM000586, NP_bin_8_GM000777, NP_bin_8_GM000930

Subsystem: Central Metabolism